acrylonitrile degradation I in Isoalcanivorax pacificus
Subsystem of Alcanivorax-pacificus (paromita98/RECONSTRUCTION-OF-GENOME-SCALE-METABOLIC-MODEL), a genome-scale metabolic model of Isoalcanivorax pacificus. It holds 7 reactions and 1 gene.

- H2O + Acetamide -> NH3 + Acetate in the cytosol. Acetamide amidohydrolase (EC 3.5.1.4), encoded by NZ_CP004387_1_768322_766931. KEGG R00321; MetaNetX MNXR95815.
- H2O + H+ + 2-Phenylacetamide -> NH3 + PACT in the cytosol. 2-phenylacetamide amidohydrolase (EC 3.5.1.4), encoded by NZ_CP004387_1_768322_766931. KEGG R02540; MetaNetX MNXR95813.
- H2O + Indole-3-acetamide -> NH3 + Indoleacetate in the cytosol. Indole-3-acetamide amidohydrolase (EC 3.5.1.4), encoded by NZ_CP004387_1_768322_766931. KEGG R03096; MetaNetX MNXR95814.
- H2O + 4-Guanidinobutanamide -> NH3 + 4-Guanidinobutanoate in the cytosol. 4-Guanidinobutanamide amidohydrolase (EC 3.5.1.4), encoded by NZ_CP004387_1_768322_766931. KEGG R03180; MetaNetX MNXR95812.
- H2O + Acrylamide -> NH3 + Acrylate in the cytosol. AMID5 (EC 3.5.1.4), encoded by NZ_CP004387_1_768322_766931. KEGG R05551; MetaNetX MNXR95816.
- H2O + Benzamide -> NH3 + Benzoate in the cytosol. Acylamide aminohydrolase (EC 3.5.1.4), encoded by NZ_CP004387_1_768322_766931. KEGG R05590; MetaNetX MNXR109702.
- H2O + Monocarboxylic acid amide -> NH3 + Carboxylic acid in the cytosol. Monocarboxylic acid amide amidohydrolase (EC 3.5.1.4), encoded by NZ_CP004387_1_768322_766931. KEGG R03909; MetaNetX MNXR108518.